trehalose degradation IV in Serinicoccus marinus
Subsystem of Serinicoccus-marinus (paromita98/RECONSTRUCTION-OF-GENOME-SCALE-METABOLIC-MODEL), a genome-scale metabolic model of Serinicoccus marinus. It holds 7 reactions and 1 gene.

1. alpha,alpha-Trehalose:orthophosphate beta-D-glucosyltransferase, EC 2.4.1.64
   Phosphate + TRHL → D-Glucose + beta-D-Glucose 1-phosphate  (cytosol)
   Genes: NZ_CP043808_1_965451_963130

2. ATP:D-glucose 6-phosphotransferase, EC 2.7.1.1, 2.7.1.2
   D-Glucose + ATP → H+ + ADP + D-glucose-6-phosphate  (cytosol)

3. beta-D-Glucose 1-phosphate 1,6-phosphomutase, EC 5.4.2.6
   beta-D-Glucose 1-phosphate ⇌ beta-D-Glucose 6-phosphate  (cytosol)

4. alpha,alpha-Trehalose:orthophosphate beta-D-glucosyltransferase, EC 2.4.1.64
   Phosphate + TRHL → beta-D-Glucose + beta-D-Glucose 1-phosphate  (cytosol)
   Genes: NZ_CP043808_1_965451_963130

5. ATP:beta-D-glucose 6-phosphotransferase, EC 2.7.1.1, 2.7.1.2
   beta-D-Glucose + ATP → H+ + ADP + beta-D-Glucose 6-phosphate  (cytosol)

6. alpha,alpha-Trehalose:orthophosphate beta-D-glucosyltransferase, EC 2.4.1.64
   Phosphate + TRHL → beta-D-Glucose 1-phosphate + ALPHA-D-GLUCOSE  (cytosol)
   Genes: NZ_CP043808_1_965451_963130

7. ATP:alpha-D-glucose 6-phosphotransferase, EC 2.7.1.1, 2.7.1.2
   ATP + ALPHA-D-GLUCOSE → H+ + ADP + 6-O-phosphonato-alpha-D-glucopyranose  (cytosol)